Transport, periplasmatic in an organism or community that the file does not name
Subsystem of E. coli iJR904 (bioasp/meneco-pp), a genome-scale metabolic model of an organism or community that the file does not name. It holds 3 reactions.
The model file names no subsystems; reactions are grouped by the subsystem or pathway that their identifiers have in BiGG, VMH, KEGG or MetaCyc, so a group may be only a fragment of its pathway.

1. CYTDt2rpp
   Cytidine [periplasm] + H+ [periplasm] <-> H+ [cytosol] + Cytidine [cytosol]

2. URAt2rpp
   H+ [periplasm] + Uracil [periplasm] <-> H+ [cytosol] + Uracil [cytosol]

3. URIt2rpp
   H+ [periplasm] + Uridine [periplasm] <-> H+ [cytosol] + Uridine [cytosol]